De Novo Triacylglycerol Biosynthesis TG(14:0/20:5(5Z,8Z,11Z,14Z,17Z)/20:3(5Z,8Z,11Z)) (SMP0016854, PW017729)

Organism: Homo sapiens
Category: Metabolic

Description
A triglyceride (TG, triacylglycerol, TAG, or triacylglyceride) is an ester derived from glycerol and three fatty acids. Triglycerides are the main constituents of body fat in humans and other animals, as well as vegetable fat. They are also present in the blood to enable the bidirectional transference of adipose fat and blood glucose from the liver, and are a major component of human skin oils. (Wikipedia) De novo biosynthesis of triglycerides is also known as the phosphatidic acid pathway, and it is mainly associated with the liver and adipose tissue. All membrane-localized enzymes are coloured dark green in the image. First, dihydroxyacetone phosphate (or glycerone phosphate) from glycolysis is used by the cytosolic enzyme glycerol-3-phosphate dehydrogenase [NAD(+)] to synthesize sn-glycerol 3-phosphate. Second, the mitochondrial outer membrane enzyme glycerol-3-phosphate acyltransferase esterifies an acyl-group to the sn-1 position of sn-glycerol 3-phosphate to form 1-acyl-sn-glycerol 3-phosphate (lysophosphatidic acid or LPA). The next three steps are localized to the endoplasmic reticulum membrane. The enzyme 1-acyl-sn-glycerol-3-phosphate acyltransferase converts LPA into phosphatidic acid (1,2-diacyl-sn-glycerol 3-phosphate) by esterifying an acyl-group to the sn-2 position of the glycerol backbone. Next, magnesium-dependent phosphatidate phosphatase catalyzes the conversion of phosphatidic acid into diacylglycerol. Last, the enzyme diacylglycerol O-acyltransferase synthesizes triacylglycerol from diacylglycerol and a fatty acyl-CoA.

Reactions
1. NADH + Dihydroxyacetone phosphate + Hydrogen Ion => NAD + Glycerol 3-phosphate; enzyme: Glycerol-3-phosphate dehydrogenase [NAD(+)], cytoplasmic (GPD1)
2. Tetradecanoyl-CoA + Glycerol 3-phosphate => Coenzyme A + LPA(14:0/0:0); enzyme: Glycerol-3-phosphate acyltransferase 1, mitochondrial (GPAM)
3. Eicosapentaenoyl-CoA + LPA(14:0/0:0) => Coenzyme A + PA(14:0/20:5(5Z,8Z,11Z,14Z,17Z)); enzyme: 1-acyl-sn-glycerol-3-phosphate acyltransferase alpha (AGPAT1)
4. Water + PA(14:0/20:5(5Z,8Z,11Z,14Z,17Z)) => DG(14:0/20:5(5Z,8Z,11Z,14Z,17Z)/0:0) + Phosphate; enzyme: Phosphatidate phosphatase LPIN1 (LPIN1)
5. DG(14:0/20:5(5Z,8Z,11Z,14Z,17Z)/0:0) + Meadoyl-CoA => Coenzyme A + TG(14:0/20:5(5Z,8Z,11Z,14Z,17Z)/20:3(5Z,8Z,11Z)); enzyme: Diacylglycerol O-acyltransferase 1 (DGAT1)

Linked pathways
Glycolysis via Dihydroxyacetone phosphate

Proteins
Glycerol-3-phosphate acyltransferase 1, mitochondrial (GPAM, Q9HCL2); Glycerol-3-phosphate dehydrogenase [NAD(+)], cytoplasmic (GPD1, P21695); 1-acyl-sn-glycerol-3-phosphate acyltransferase alpha (AGPAT1, Q99943); Diacylglycerol O-acyltransferase 1 (DGAT1, O75907); Phosphatidate phosphatase LPIN1 (LPIN1, Q14693)

Metabolites
Coenzyme A; DG(14:0/20:5(5Z,8Z,11Z,14Z,17Z)/0:0); Dihydroxyacetone phosphate; Eicosapentaenoyl-CoA; Glycerol 3-phosphate; Hydrogen Ion; LPA(14:0/0:0); Meadoyl-CoA; NAD; NADH; PA(14:0/20:5(5Z,8Z,11Z,14Z,17Z)); Phosphate; TG(14:0/20:5(5Z,8Z,11Z,14Z,17Z)/20:3(5Z,8Z,11Z)); Tetradecanoyl-CoA; Water

References
PMID 18238778, PMID 21873652, PMID 16214399, PMID 8944226, PMID 24549054, PMID 7772607, PMID 14702039, PMID 17974005